Reactions with no subsystem in Cyanothece sp. (strain PCC 8802) (part 3 of 4)
Subsystem of Path2Models BMID000000141964, a genome-scale metabolic model of Cyanothece sp. (strain PCC 8802). It holds 636 reactions and 481 genes.

327. MNXR9219_i, EC 2.1.1.196
   2 H(+) + S-adenosyl-L-methionine + cobalt-precorrin-7 ⇌ CO(2) + S-adenosyl-L-homocysteine + cobalt-precorrin-8x  (intracellular)

328. MNXR37818_i
   cobalt-precorrin-8x ⇌ cobyrinate  (intracellular)
   Genes: MetaCyc_GJC3_1513_MONOMER

329. MNXR63614_i, EC 6.3.5.11
   2 H2O + 2 ATP + 2 L-glutamine zwitterion + cobyrinate ⇌ 3 H(+) + 2 ADP + 2 L-glutamate + 2 phosphate + cob(II)yrinic acid a,c diamide(4-)  (intracellular)
   Genes: MetaCyc_GJC3_4686_MONOMER or MetaCyc_GJC3_445_MONOMER or MetaCyc_GJC3_1297_MONOMER or MetaCyc_GJC3_1314_MONOMER or MetaCyc_GJC3_3479_MONOMER

330. MNXR62101_i, EC 1.16.8.1
   3 H(+) + flavin mononucleotide + 2 cob(I)yrinate a,c-diamide ⇌ FMNH2 + 2 cob(II)yrinic acid a,c diamide(4-)  (intracellular)

331. MNXR37935_i, EC 6.3.2.17
   a 5,10-methylene-tetrahydrofolate + ATP + L-glutamate ⇌ a 5,10-methylene-tetrahydrofolate + ADP + phosphate  (intracellular)
   Genes: MetaCyc_GJC3_204_MONOMER or MetaCyc_GJC3_3326_MONOMER

332. MNXR37110_i, EC 6.3.2.17
   ATP + an N10-formyl-tetrahydrofolate + L-glutamate ⇌ ADP + an N10-formyl-tetrahydrofolate + phosphate  (intracellular)
   Genes: MetaCyc_GJC3_204_MONOMER or MetaCyc_GJC3_3326_MONOMER

333. MNXR22733_i, EC 3.5.4.9
   5,10-methenyl-tetrahydropteroyl-[γ-Glu](n) + H2O ⇌ an N10-formyl-tetrahydrofolate  (intracellular)
   Genes: MetaCyc_GJC3_1626_MONOMER

334. MNXR37108_i, EC 6.3.2.17
   a tetrahydrofolate-glutamate + ATP + L-glutamate ⇌ a tetrahydrofolate-glutamate + ADP + phosphate  (intracellular)
   Genes: MetaCyc_GJC3_204_MONOMER or MetaCyc_GJC3_3326_MONOMER

335. MNXR63001_i
   L-glutamate + N-acetylglutaminylglutamine amide ⇌ L-glutamine zwitterion + N-acetylglutaminylglutamine  (intracellular)
   Genes: MetaCyc_GJC3_2964_MONOMER

336. MNXR36807_i, EC 2.6.1.50
   1-ammonio-1-deoxy-scyllo-inositol + 2-oxoglutaramate ⇌ L-glutamine zwitterion + 2D-2,3,5/4,6-pentahydroxycyclohexanone  (intracellular)
   Genes: MetaCyc_GJC3_80_MONOMER or MetaCyc_GJC3_3634_MONOMER

337. MNXR56795_i, EC 4.2.1.44
   H(+) + 3D-3,5/4-trihydroxycyclohexane-1,2-dione + H2O ⇌ 2D-2,3,5/4,6-pentahydroxycyclohexanone  (intracellular)
   Genes: MetaCyc_GJC3_3006_MONOMER

338. MNXR37815_i, EC 2.1.1.151
   H(+) + S-adenosyl-L-homocysteine + cobalt-precorrin-3 ⇌ S-adenosyl-L-methionine + cobalt-precorrin-2  (intracellular)
   Genes: MetaCyc_GJC3_3045_MONOMER

339. MNXR63613_i, EC 4.99.1.3
   4 H(+) + cobalt-precorrin-2 ⇌ precorrin-2(7-) + Co(2+)  (intracellular)

340. MNXR6043_i, EC 2.1.1.107
   S-adenosyl-L-homocysteine + precorrin-2(7-) ⇌ S-adenosyl-L-methionine + precorrin-1(8-)  (intracellular)

341. S-adenosyl-L-methionine:uroporphyrinogen-III C-methyltransferase, EC 2.1.1.107
   H(+) + S-adenosyl-L-homocysteine + precorrin-1(8-) ⇌ S-adenosyl-L-methionine + uroporphyrinogen III(8-)  (intracellular)
   Genes: MetaCyc_GJC3_2954_MONOMER

342. MNXR5286_i, EC 2.1.1.107
   H(+) + 2 S-adenosyl-L-homocysteine + precorrin-2(7-) ⇌ 2 S-adenosyl-L-methionine + uroporphyrinogen III(8-)  (intracellular)
   Genes: MetaCyc_GJC3_2954_MONOMER

343. RXN-13826
   precorrin-7: C44H52N4O14 + S-adenosyl-L-methionine ⇌ precorrin-8X(7-) + S-adenosyl-L-homocysteine + 2 H(+)  (intracellular)
   Genes: MetaCyc_GJC3_1514_MONOMER

344. RXN-13824
   precorrin-6B + S-adenosyl-L-methionine ⇌ precorrin-7: C44H52N4O14 + S-adenosyl-L-homocysteine + CO(2) + 3 H(+)  (intracellular)
   Genes: MetaCyc_GJC3_1514_MONOMER

345. MNXR4115_i, EC 2.1.1.130
   H(+) + precorrin-3A(7-) + S-adenosyl-L-homocysteine ⇌ S-adenosyl-L-methionine + precorrin-2(7-)  (intracellular)
   Genes: MetaCyc_GJC3_3045_MONOMER

346. MNXR61903_i, EC 2.1.1.80
   S-adenosyl-L-methionine + peptidyl-glutamate ⇌ a protein-L-glutamate--O5-methyl-ester + S-adenosyl-L-homocysteine  (intracellular)
   Genes: MetaCyc_GJC3_796_MONOMER or MetaCyc_GJC3_1472_MONOMER

347. MNXR62022_i, EC 3.1.1.61
   methanol + peptidyl-glutamate ⇌ a protein-L-glutamate--O5-methyl-ester + H2O  (intracellular)
   Genes: MetaCyc_GJC3_795_MONOMER or MetaCyc_GJC3_3850_MONOMER

348. MNXR64212_i, EC 2.1.1.35
   H(+) + S-adenosyl-L-homocysteine + a tRNA containing 5-methyluridine54 ⇌ S-adenosyl-L-methionine + a tRNA uridine54  (intracellular)
   Genes: MetaCyc_GJC3_4171_MONOMER

349. MNXR61490_i, EC 2.1.1.74
   H(+) + a tRNA containing 5-methyluridine54 + (6S)-5,6,7,8-tetrahydrofolate + FAD ⇌ (6R)-5,10-methylenetetrahydrofolate + FADH2 + a tRNA uridine54  (intracellular)
   Genes: MetaCyc_GJC3_840_MONOMER

350. R09093
   (6R)-5,10-methylenetetrahydrofolate + H2O ⇌ formaldehyde + (6S)-5,6,7,8-tetrahydrofolate  (intracellular)

351. MNXR24757_i, EC 1.5.8.3
   H2O + an oxidized electron-transfer flavoprotein + sarcosine ⇌ a reduced electron-transfer flavoprotein + glycine + formaldehyde  (intracellular)

352. MNXR22261_i, EC 1.4.3.19
   H(+) + 2-iminoacetate + hydrogen peroxide ⇌ glycine + dioxygen  (intracellular)
   Genes: MetaCyc_GJC3_4198_MONOMER

353. MNXR22215_i
   2 Fe(2+) + 2 dioxygen ⇌ 2 Fe(3+) + 2 superoxide  (intracellular)

354. superoxide:superoxide oxidoreductase, EC 1.15.1.1
   2 H(+) + 2 superoxide ⇌ hydrogen peroxide + dioxygen  (intracellular)
   Genes: MetaCyc_GJC3_438_MONOMER or MetaCyc_GJC3_2063_MONOMER

355. MNXR33959_i, EC 1.13.11.51
   2-cis,4-trans-xanthoxin + (3S,5R,6S)-5,6-epoxy-3-hydroxy-5,6-dihydro-12'-apo-β-caroten-12'-al ⇌ 9-cis-violaxanthin + dioxygen  (intracellular)
   Genes: MetaCyc_GJC3_4452_MONOMER

356. 9-cis-epoxycarotenoid 11,12-dioxygenase, EC 1.13.11.51
   dioxygen + 9-cis-epoxycarotenoid ⇌ 2-cis,4-trans-xanthoxin + 12'-apo-carotenal  (intracellular)
   Genes: MetaCyc_GJC3_4452_MONOMER

357. MNXR24262_i, EC 1.1.3.-
   (R)-2-hydroxyglutarate + dioxygen ⇌ 2-oxoglutarate + hydrogen peroxide  (intracellular)
   Genes: MetaCyc_GJC3_1952_MONOMER

358. MNXR3069_i, EC 1.1.1.42
   D-threo-isocitrate(3-) + NADP(+) ⇌ CO(2) + 2-oxoglutarate + NADPH  (intracellular)
   Genes: MetaCyc_GJC3_4062_MONOMER

359. MNXR3068_i, EC 1.1.1.286, 1.1.1.41
   D-threo-isocitrate(3-) + NAD(+) ⇌ NADH(2-) + CO(2) + 2-oxoglutarate  (intracellular)
   Genes: MetaCyc_GJC3_4062_MONOMER

360. MNXR63794_i, EC 2.3.1.41
   H(+) + an octanoyl-[acp] + malonyl-CoA ⇌ CoA + CO(2) + a 3-oxo-decanoyl-[acp]  (intracellular)
   Genes: MetaCyc_GJC3_3123_MONOMER or MetaCyc_GJC3_3128_MONOMER

361. MNXR37882_i, EC 2.3.1.41
   CO(2) + a 3-oxo-decanoyl-[acp] + holo-[acyl-carrier protein] ⇌ an octanoyl-[acp] + a malonyl-[acp]  (intracellular)

362. MNXR23950_i, EC 1.3.1.9
   H(+) + NADH(2-) + a trans oct-2-enoyl-[acp] ⇌ an octanoyl-[acp] + NAD(+)  (intracellular)

363. MNXR62757_i, EC 2.3.1.181
   holo-[acyl-carrier protein] + a [glycine-cleavage complex H protein] N6-octanoyl-L-lysine ⇌ an octanoyl-[acp] + glycine cleavage system lipoyl carrier  (intracellular)
   Genes: MetaCyc_GJC3_3253_MONOMER

364. MNXR23951_i, EC 1.3.1.9
   H(+) + NADH(2-) + a trans-Δ2-decenoyl-[acp] ⇌ a decanoyl-[acp] + NAD(+)  (intracellular)

365. MNXR63795_i, EC 2.3.1.41
   H(+) + a decanoyl-[acp] + malonyl-CoA ⇌ CoA + CO(2) + a 3-oxo-dodecanoyl-[acp]  (intracellular)
   Genes: MetaCyc_GJC3_3123_MONOMER or MetaCyc_GJC3_3128_MONOMER

366. MNXR37883_i, EC 2.3.1.41
   CO(2) + a 3-oxo-dodecanoyl-[acp] + holo-[acyl-carrier protein] ⇌ a decanoyl-[acp] + a malonyl-[acp]  (intracellular)

367. MNXR64018_i, EC 2.3.1.41
   a cis-delta19-C38:1-[acp] + a malonyl-[acp] ⇌ a cis-delta21-3-oxo-C40:1-[acp] + CO(2) + holo-[acyl-carrier protein]  (intracellular)

368. MNXR37888_i, EC 3.1.2.14
   H2O + a palmitoleoyl-[acp] ⇌ H(+) + holo-[acyl-carrier protein] + palmitoleate  (intracellular)
   Genes: MetaCyc_GJC3_3131_MONOMER

369. MNXR62745_i, EC 3.1.2.14
   H2O + a docosapentaenoyl [acp] ⇌ all-cis-7,10,13,16,19-docosapentaenoate + holo-[acyl-carrier protein]  (intracellular)
   Genes: MetaCyc_GJC3_3131_MONOMER

370. MNXR36854_i, EC 3.1.2.14
   H2O + an oleoyl-[acp] ⇌ oleate + holo-[acyl-carrier protein]  (intracellular)
   Genes: MetaCyc_GJC3_3131_MONOMER

371. MNXR37887_i, EC 3.1.2.14
   H2O + a palmitoyl-[acp] ⇌ H(+) + palmitate + holo-[acyl-carrier protein]  (intracellular)
   Genes: MetaCyc_GJC3_3131_MONOMER

372. MNXR37325_i, EC 3.1.2.14
   H2O + a myristoyl-[acp] ⇌ myristate + holo-[acyl-carrier protein]  (intracellular)
   Genes: MetaCyc_GJC3_3131_MONOMER

373. MNXR62017_i, EC 2.3.1.39
   H(+) + holo-[acyl-carrier protein] + malonyl-CoA ⇌ CoA + a malonyl-[acp]  (intracellular)
   Genes: MetaCyc_GJC3_1844_MONOMER

374. MNXR24531_i, EC 2.3.1.41
   CoA + CO(2) + a 3-oxo-behenoyl-[acp] ⇌ icosanoyl-CoA(4-) + a malonyl-[acp]  (intracellular)
   Genes: MetaCyc_GJC3_1845_MONOMER or MetaCyc_GJC3_3123_MONOMER or MetaCyc_GJC3_3128_MONOMER

375. MNXR63775_i, EC 3.1.2.14
   H2O + a stearoyl-[acp] ⇌ H(+) + stearate + holo-[acyl-carrier protein]  (intracellular)
   Genes: MetaCyc_GJC3_3131_MONOMER

376. MNXR37889_i, EC 3.1.2.14
   petroselinate + holo-[acyl-carrier protein] ⇌ a petroselinoyl-[acp] + H2O  (intracellular)

377. MNXR62724_i, EC 3.1.2.14
   H2O + a dihomo γ linolenoyl [acp] ⇌ H(+) + all-cis-icosa-8,11,14-trienoate + holo-[acyl-carrier protein]  (intracellular)
   Genes: MetaCyc_GJC3_3131_MONOMER

378. MNXR22237_i, EC 3.1.1.1
   H2O + an all-trans-retinyl ester ⇌ oleate + all-trans-retinol  (intracellular)
   Genes: MetaCyc_GJC3_1960_MONOMER or MetaCyc_GJC3_2637_MONOMER or MetaCyc_GJC3_2722_MONOMER or MetaCyc_GJC3_4538_MONOMER

379. MNXR62231_i
   2-Hydroxymuconate semialdehyde + CO(2) ⇌ H(+) + H(+) + 2-hydroxy-5-carboxymuconate-6-semialdehyde  (intracellular)

380. MNXR21085_i
   H(+) + 2-hydroxy-5-carboxymuconate-6-semialdehyde ⇌ 3,4-dihydroxybenzoate + dioxygen  (intracellular)

381. L-phenylalanine,tetrahydrobiopterin:oxygen oxidoreductase(4-hydroxylating), EC 1.14.16.1
   5,6,7,8-tetrahydrobiopterin + dioxygen + L-phenylalanine ⇌ 4a-hydroxytetrahydrobiopterin + L-tyrosine zwitterion  (intracellular)

382. MNXR37718_i, EC 4.2.1.96
   4a-hydroxytetrahydrobiopterin ⇌ H2O + 7,8-dihydrobiopterin  (intracellular)
   Genes: MetaCyc_GJC3_354_MONOMER or MetaCyc_GJC3_710_MONOMER

383. MNXR37719_i, EC 1.5.1.-
   5,6,7,8-tetrahydrobiopterin + NAD(+) ⇌ H(+) + NADH(2-) + 7,8-dihydrobiopterin  (intracellular)

384. MNXR23949_i, EC 1.3.1.9
   H(+) + NADH(2-) + a trans hex-2-enoyl-[acp] ⇌ a hexanoyl-[acp] + NAD(+)  (intracellular)

385. MNXR23934_i, EC 1.3.1.9
   H(+) + NADH(2-) + a trans-octadec-2-enoyl-[acp] ⇌ a stearoyl-[acp] + NAD(+)  (intracellular)

386. Hydrogen:NAD+ oxidoreductase, EC 1.12.1.2, 1.8.1.15
   H(+) + NADH(2-) ⇌ NAD(+) + H2  (intracellular)
   Genes: MetaCyc_GJC3_94_MONOMER

387. hydrogen:ferredoxin oxidoreductase, EC 1.12.7.2, 1.12.99.-
   2 H(+) + reduced ferredoxin ⇌ oxidized ferredoxin + H2  (intracellular)
   Genes: MetaCyc_GJC3_94_MONOMER

388. MNXR61467_i, EC 1.3.7.5
   reduced ferredoxin + biliverdin(2-) ⇌ (3Z)-phycocyanobilin + oxidized ferredoxin  (intracellular)
   Genes: MetaCyc_GJC3_1757_MONOMER

389. MNXR20704_i, EC 1.2.1.3
   H2O + octanal + NAD(+) ⇌ 2 H(+) + NADH(2-) + octanoate  (intracellular)
   Genes: MetaCyc_GJC3_335_MONOMER or MetaCyc_GJC3_4258_MONOMER

390. MNXR22348_i
   NADH(2-) + H2O ⇌ (6S)-6beta-hydroxy-1,4,5,6-tetrahydronicotinamide adenine dinucleotide  (intracellular)

391. MNXR22349_i
   NADH(2-) + H2O ⇌ (6R)-6beta-hydroxy-1,4,5,6-tetrahydronicotinamide adenine dinucleotide  (intracellular)

392. RXN0-7024
   (-)-ureidoglycolate + NAD(+) ⇌ oxalurate + NADH(2-) + H(+)  (intracellular)

393. MNXR22241_i, EC 1.2.1.36
   H(+) + NADH(2-) + retinoate + a cellular-retinol-binding protein ⇌ an all-trans retinal-[cellular-retinol-binding-protein] + H2O + NAD(+)  (intracellular)
   Genes: MetaCyc_GJC3_1565_MONOMER

394. RXN-13872
   NAD(+) ⇌ cyclic ADP-ribose: C15H20N5O13P2 + nicotinamide  (intracellular)

395. RXN-13873
   cyclic ADP-ribose: C15H20N5O13P2 + H2O ⇌ ADP-D-ribose + H(+)  (intracellular)

396. MNXR5767_i, EC 1.1.1.-, 1.1.1.41
   H(+) + NADH(2-) + oxalatosuccinate(3-) ⇌ D-threo-isocitrate(3-) + NAD(+)  (intracellular)
   Genes: MetaCyc_GJC3_4062_MONOMER

397. MNXR444_i, EC 4.2.1.3
   H2O + cis-aconitate(3-) ⇌ D-threo-isocitrate(3-)  (intracellular)

398. RXN-14047
   citrate ⇌ D-threo-isocitrate(3-)  (intracellular)
   Genes: MetaCyc_GJC3_1920_MONOMER

399. MNXR5632_i, EC 1.1.1.-, 1.1.1.42
   H(+) + oxalatosuccinate(3-) + NADPH ⇌ D-threo-isocitrate(3-) + NADP(+)  (intracellular)
   Genes: MetaCyc_GJC3_4062_MONOMER

400. MNXR61940_i, EC 2.3.1.94
   12 H(+) + 6 NADPH + propanoyl-CoA + 6 (S)-methylmalonyl-CoA ⇌ 7 CoA + 6 CO(2) + H2O + 6-deoxyerythronolide B + 6 NADP(+)  (intracellular)
   Genes: MetaCyc_GJC3_3125_MONOMER or MetaCyc_GJC3_3126_MONOMER

401. MNXR22425_i, EC 1.14.13.-
   H2O + NADP(+) + erythronolide B ⇌ H(+) + 6-deoxyerythronolide B + dioxygen + NADPH  (intracellular)

402. RCH2NH2:oxygen oxidoreductase(deaminating)(flavin-containing), EC 1.4.3.10, 1.4.3.12, 1.4.3.21, 1.4.3.22, 1.4.3.4, 1.4.3.5, 1.4.3.8
   H2O + dioxygen + an alkylamine ⇌ H(+) + NH4(+) + hydrogen peroxide + aldehyde  (intracellular)
   Genes: MetaCyc_GJC3_537_MONOMER or MetaCyc_GJC3_851_MONOMER or MetaCyc_GJC3_2666_MONOMER

403. 2-oxo-acid carboxy-lyase (aldehyde-forming), EC 4.1.1.1
   H(+) + a 2-oxocarboxylate ⇌ CO(2) + aldehyde  (intracellular)
   Genes: MetaCyc_GJC3_3994_MONOMER

404. MNXR24112_i, EC 1.2.4.1
   H(+) + pyruvate + a [pyruvate dehydrogenase E2 protein] N6-lipoyl-L-lysine ⇌ CO(2) + a [pyruvate dehydrogenase E2 protein] N6-S-acetyldihydrolipoyl-L-lysine  (intracellular)
   Genes: MetaCyc_GJC3_4240_MONOMER

405. MNXR62612_i
   Thiamine diphosphate + a [pyruvate dehydrogenase E2 protein] N6-S-acetyldihydrolipoyl-L-lysine ⇌ a [pyruvate dehydrogenase E2 protein] N6-lipoyl-L-lysine + 2-Hydroxyethyl-ThPP  (intracellular)
   Genes: MetaCyc_GJC3_4240_MONOMER

406. 2-Acetolactate pyruvate-lyase (carboxylating), EC 2.2.1.6
   pyruvate + 2-Hydroxyethyl-ThPP ⇌ H(+) + 2-acetyllactate + Thiamine diphosphate  (intracellular)
   Genes: Cyan8802_0929 or Cyan8802_3652 or Cyan8802_4208

407. MNXR57101_i, EC 2.7.6.2
   H(+) + AMP + Thiamine diphosphate ⇌ ATP + thiamine(1+)  (intracellular)

408. MNXR5047_i, EC 3.1.3.2
   H2O + thiamine(1+) monophosphate(2-) ⇌ thiamine(1+) + phosphate  (intracellular)
   Genes: MetaCyc_GJC3_151_MONOMER

409. MNXR61902_i, EC 3.5.1.44
   H2O + a [protein]-L-glutamine ⇌ NH4(+) + peptidyl-glutamate  (intracellular)
   Genes: MetaCyc_GJC3_795_MONOMER

410. RXN-14014
   (4S)-4-hydroxy-2,3,4,5-tetrahydro-(2S)-dipicolinate + NADPH + H(+) ⇌ (S)-2,3,4,5-tetrahydrodipicolinate(2-) + NADP(+) + H2O  (intracellular)
   Genes: MetaCyc_GJC3_1707_MONOMER

411. MNXR61473_i, EC 1.8.1.4
   H(+) + NADH(2-) + a [lipoyl-carrier protein] N6-lipoyl-L-lysine ⇌ a [lipoyl-carrier protein] N6-dihydrolipoyl-L-lysine + NAD(+)  (intracellular)
   Genes: MetaCyc_GJC3_4015_MONOMER

412. MNXR22917_i, EC 1.8.1.4
   H(+) + NADH(2-) + a [2-oxoglutarate dehydrogenase E2 protein] N6-lipoyl-L-lysine ⇌ a [2-oxoglutarate dehydrogenase E2 protein] N6-dihydrolipoyl-L-lysine + NAD(+)  (intracellular)

413. MNXR26379_i, EC 1.17.1.4
   2 H(+) + NADH(2-) + urate ⇌ 9H-xanthine + H2O + NAD(+)  (intracellular)
   Genes: MetaCyc_GJC3_383_MONOMER

414. Dihydrolipoamide:NAD+ oxidoreductase, EC 1.8.1.4
   H(+) + NADH(2-) + lipoamide ⇌ (R)-dihydrolipoamide + NAD(+)  (intracellular)
   Genes: MetaCyc_GJC3_4015_MONOMER

415. R07465
   2-iminoacetate + C15815 + L-tyrosine zwitterion ⇌ 4-methyl-5-(2-phosphonatooxyethyl)thiazole(2-)  (intracellular)
   Genes: Cyan8802_4149

416. R07464
   4-methyl-5-(2-phosphonatooxyethyl)thiazole(2-) ⇌ C15815 + 1-deoxy-D-xylulose 5-phosphate(2-) + L-tyrosine zwitterion  (intracellular)
   Genes: Cyan8802_4149

417. MNXR62026_i, EC 2.1.2.9
   (6S)-5,6,7,8-tetrahydrofolate + N-formylmethionyl-tRNA(fMet) ⇌ 10-formyltetrahydrofolate(2-) + L-methionyl-tRNA(fMet)  (intracellular)
   Genes: MetaCyc_GJC3_1581_MONOMER

418. MNXR63196_i, EC 6.3.4.19
   2 H(+) + diphosphate(3-) + AMP + a [tRNAIle2]-2-lysidine34 ⇌ a [tRNAIle2]-cytidine34 + ATP + L-lysinium(1+)  (intracellular)
   Genes: MetaCyc_GJC3_180_MONOMER

419. MNXR63860_i, EC 2.7.7.77
   H(+) + MoO2-molybdopterin cofactor + GTP ⇌ diphosphate(3-) + Mo(VI)-molybdopterin guanine dinucleotide  (intracellular)
   Genes: MetaCyc_GJC3_179_MONOMER

420. Deoxynucleoside triphosphate:DNA deoxynucleotidyltransferase, EC 2.7.7.31, 2.7.7.49, 2.7.7.7
   2'-deoxyribonucleoside triphosphate + DNA ⇌ diphosphate(3-) + DNA  (intracellular)
   Genes: MetaCyc_GJC3_3319_MONOMER or MetaCyc_GJC3_1582_MONOMER or MetaCyc_GJC3_3721_MONOMER or MetaCyc_GJC3_3816_MONOMER or MetaCyc_GJC3_4269_MONOMER or MetaCyc_GJC3_1051_MONOMER or MetaCyc_GJC3_2132_MONOMER or MetaCyc_GJC3_3036_MONOMER

421. MNXR36846_i, EC 3.1.11.2
   DNA ⇌ DNA + a nucleoside monophosphate  (intracellular)
   Genes: MetaCyc_GJC3_1023_MONOMER

422. 5'-ribonucleotide phosphohydrolase, EC 3.1.3.31, 3.1.3.5
   H2O + a nucleoside monophosphate ⇌ ribonucleoside + phosphate  (intracellular)
   Genes: MetaCyc_GJC3_2497_MONOMER

423. MNXR61655_i, EC 3.1.26.4
   H2O + a RNA-DNA hybrid ⇌ DNA + a nucleoside monophosphate  (intracellular)
   Genes: MetaCyc_GJC3_1102_MONOMER or MetaCyc_GJC3_4484_MONOMER

424. MNXR61637_i, EC 3.1.11.6
   H2O + single-stranded DNA ⇌ a single-stranded oligodeoxyribonucleotide + a nucleoside monophosphate  (intracellular)
   Genes: MetaCyc_GJC3_4621_MONOMER or MetaCyc_GJC3_4622_MONOMER

425. MNXR36946_i, EC 3.6.1.19
   H2O + ribonucleoside triphosphate ⇌ H(+) + diphosphate(3-) + a nucleoside monophosphate  (intracellular)
   Genes: MetaCyc_GJC3_195_MONOMER or MetaCyc_GJC3_1405_MONOMER or MetaCyc_GJC3_3140_MONOMER

426. MNXR38001_i, EC 3.1.13.5
   a tRNA precursor with a 5' extension and a short 3' extension ⇌ a tRNA precursor with a 5' extension + a nucleoside monophosphate  (intracellular)

427. MNXR37999_i, EC 2.7.7.56
   ribonucleoside diphosphate + a tRNA precursor with a 5' extension ⇌ a tRNA precursor with a 5' extension and a short 3' extension + phosphate  (intracellular)

428. MNXR24313_i, EC 3.1.26.12
   a polycistronic tRNA precursor ⇌ a tRNA precursor with a 5' extension and a short 3' extension + a polycistronic tRNA precursor  (intracellular)

429. MNXR37998_i, EC 3.1.13.1
   a tRNA precursor with a 5' extension and a long 3' trailer ⇌ a tRNA precursor with a 5' extension and a short 3' extension + a nucleoside monophosphate  (intracellular)
   Genes: MetaCyc_GJC3_1695_MONOMER

430. MNXR19665_i, EC 3.1.26.5
   a tRNA precursor with a 5' extension and a short 3' extension ⇌ a single-stranded RNA + a tRNA precursor with a short 3' extension  (intracellular)
   Genes: MetaCyc_GJC3_4150_MONOMER

431. MNXR19663_i, EC 3.1.26.3
   RNase III mRNA processing substrate ⇌ RNase III processing product mRNA + 2 a single-stranded RNA  (intracellular)
   Genes: MetaCyc_GJC3_668_MONOMER or MetaCyc_GJC3_3724_MONOMER or MetaCyc_GJC3_2837_MONOMER or MetaCyc_GJC3_3312_MONOMER

432. MNXR24308_i, EC 3.1.26.5
   a tRNA precursor with a 5' extension ⇌ a single-stranded RNA + an uncharged tRNA  (intracellular)
   Genes: MetaCyc_GJC3_4150_MONOMER

433. MNXR38002_i, EC 3.1.13.5
   a tRNA precursor with a short 3' extension ⇌ an uncharged tRNA + a nucleoside monophosphate  (intracellular)

434. MNXR38000_i, EC 2.7.7.56
   ribonucleoside diphosphate + an uncharged tRNA ⇌ a tRNA precursor with a short 3' extension + phosphate  (intracellular)

435. MNXR37944_i, EC 3.1.13.1
   a tRNA precursor with a 5' extension and a long 3' trailer ⇌ a tRNA precursor with a 5' extension + a nucleoside monophosphate  (intracellular)
   Genes: MetaCyc_GJC3_1695_MONOMER

436. MNXR38004_i, EC 3.1.13.1
   a nucleoside monophosphate ⇌ mutated tRNA  (intracellular)
   Genes: MetaCyc_GJC3_1695_MONOMER

437. MNXR36848_i, EC 3.1.13.1
   a nucleoside monophosphate ⇌ RNase II degradation substrate mRNA  (intracellular)
   Genes: MetaCyc_GJC3_1695_MONOMER

438. MNXR24306_i, EC 3.1.26.12
   a polycistronic tRNA precursor ⇌ a polycistronic tRNA precursor + a tRNA precursor with a 5' extension and a long 3' trailer  (intracellular)

439. diphosphate phosphohydrolase, EC 3.6.1.1
   H(+) + 2 phosphate ⇌ diphosphate(3-) + H2O  (intracellular)
   Genes: MetaCyc_GJC3_2081_MONOMER

440. MNXR63933_i, EC 2.7.7.76
   H(+) + diphosphate(3-) + Mo(VI)-molybdopterin cytosine dinucleotide ⇌ H(+) + MoO2-molybdopterin cofactor + CTP(3-)  (intracellular)
   Genes: MetaCyc_GJC3_2201_MONOMER

441. adenylyl-molybdopterin:molybdate molybdate transferase (AMP-forming), EC 2.10.1.1
   H(+) + molybdic acid + adenylyl-molybdopterin ⇌ 3 H(+) + AMP + H2O + MoO2-molybdopterin cofactor  (intracellular)
   Genes: MetaCyc_GJC3_2552_MONOMER

442. MNXR63945_i, EC 3.1.7.2
   H(+) + diphosphate(3-) + GTP ⇌ H(+) + guanosine 3'-diphosphate 5'-triphosphate + H2O  (intracellular)
   Genes: MetaCyc_GJC3_1468_MONOMER

443. MNXR62927_i, EC 2.5.1.32
   2 trans,trans,cis-Geranylgeranyl diphosphate ⇌ 2 diphosphate(3-) + 15-cis-phytoene  (intracellular)
   Genes: MetaCyc_GJC3_522_MONOMER or MetaCyc_GJC3_310_MONOMER

444. MNXR14612_i, EC 2.7.7.48, 2.7.7.6
   diphosphate(3-) + RNA ⇌ RNA + ribonucleoside triphosphate  (intracellular)
   Genes: MetaCyc_GJC3_226_MONOMER or MetaCyc_GJC3_635_MONOMER or MetaCyc_GJC3_1787_MONOMER or MetaCyc_GJC3_1788_MONOMER

445. MNXR17217_i, EC 2.7.7.56, 2.7.7.8
   RNA + ribonucleoside diphosphate ⇌ RNA + phosphate  (intracellular)
   Genes: MetaCyc_GJC3_257_MONOMER

446. ATP:nucleoside-diphosphate phosphotransferase, EC 2.7.4.6
   H(+) + ATP + ribonucleoside diphosphate ⇌ ribonucleoside triphosphate + ADP  (intracellular)
   Genes: MetaCyc_GJC3_2266_MONOMER

447. MNXR21418_i, EC 2.7.7.80
   a carboxy-adenylated small subunit of molybdopterin synthase + diphosphate(3-) ⇌ a small subunit of molybdopterin synthase + ATP  (intracellular)

448. MNXR63502_i, EC 2.7.7.75
   H(+) + ATP + molybdopterin(3-) ⇌ diphosphate(3-) + adenylyl-molybdopterin  (intracellular)

449. MNXR63935_i, EC 2.5.1.75
   Dimethylallyl diphosphate + polynucleotide ⇌ diphosphate(3-) + a tRNA containing N6-dimethylallyladenosine  (intracellular)
   Genes: MetaCyc_GJC3_4222_MONOMER

450. MNXR61646_i, EC 3.1.21.4, 3.1.21.5
   H2O + DNA ⇌ a double stranded DNA with 5'-terminal phosphate  (intracellular)
   Genes: MetaCyc_GJC3_3870_MONOMER

451. MNXR61647_i, EC 3.1.21.7
   H2O + DNA ⇌ a 5'-phospho terminated DNA + a 3'-hydroxy terminated DNA  (intracellular)
   Genes: MetaCyc_GJC3_300_MONOMER

452. MNXR36914_i, EC 3.2.2.23
   DNA + 2,6-diamino-5-formamido-4-hydroxypyrimidine ⇌ a DNA containing ring-opened 7-methylguanine + H2O  (intracellular)
   Genes: MetaCyc_GJC3_129_MONOMER

453. MNXR62348_i, EC 3.4.16.4
   a peptidoglycan dimer (meso-diaminopimelate containing) + 2 H2O ⇌ a peptidoglycan with D,D cross-links (meso-diaminopimelate containing) + 2 D-alanine zwitterion + Undecaprenyl diphosphate  (intracellular)
   Genes: MetaCyc_GJC3_415_MONOMER

454. MNXR21182_i
   4 H2O + 2 a peptidoglycan dimer (mycobacteria) ⇌ H(+) + a peptidoglycan with D,D cross-links (mycobacteria) + 4 D-alanine zwitterion + ω, mono-trans,octa-cis-decaprenyl diphosphate  (intracellular)
   Genes: MetaCyc_GJC3_218_MONOMER

455. MNXR21372_i, EC 2.4.1.-
   H(+) + ω, mono-trans,octa-cis-decaprenyl diphosphate + a peptidoglycan dimer (mycobacteria) ⇌ 2 N-acetylglucosamine--N-acetylmuramyl-(pentapeptide) pyrophosphoryl-decaprenol  (intracellular)
   Genes: MetaCyc_GJC3_218_MONOMER

456. MNXR62270_i, EC 2.4.1.227
   H(+) + N-acetylglucosamine--N-acetylmuramyl-(pentapeptide) pyrophosphoryl-decaprenol + UDP ⇌ N-acetylmuramoyl-pentapeptide-diphospho-decaprenol + UDP-N-acetyl-alpha-D-glucosamine(2-)  (intracellular)
   Genes: MetaCyc_GJC3_4206_MONOMER

457. MNXR62269_i, EC 2.7.8.-
   UDP-N-acetylmuramoyl-L-alanyl-D-glutamyl-6-carboxy-L-lysyl-D-alanyl-D-alanine + trans,octacis-decaprenyl phosphate ⇌ N-acetylmuramoyl-pentapeptide-diphospho-decaprenol + UMP(2-)  (intracellular)
   Genes: MetaCyc_GJC3_4477_MONOMER

458. RXN-14025
   UMP(2-) + H2O ⇌ uridine + phosphate  (intracellular)

459. MNXR6175_i, EC 3.2.2.3
   H2O + uridine ⇌ uracil + aldehydo-D-ribose  (intracellular)

460. MNXR20082_i, EC 3.2.2.7
   H2O + adenosine ⇌ adenine + aldehydo-D-ribose  (intracellular)

461. MNXR24255_i
   beta-D-ribose ⇌ aldehydo-D-ribose  (intracellular)

462. MNXR22786_i
   H(+) + ribose-1-arsenate + dihydrolipoate ⇌ lipoate + aldehydo-D-ribose + arsenite(1-)  (intracellular)
   Genes: MetaCyc_GJC3_608_MONOMER or MetaCyc_GJC3_3414_MONOMER

463. MNXR5507_i, EC 3.2.2.-
   H2O + cytidine ⇌ aldehydo-D-ribose + cytosine  (intracellular)

464. MNXR61617_i, EC 2.7.8.6
   UMP(2-) + α-D-galactosyl-diphosphoundecaprenol ⇌ ditrans,octacis-undecaprenyl phosphate + UDP-alpha-D-galactose  (intracellular)
   Genes: MetaCyc_GJC3_1601_MONOMER or MetaCyc_GJC3_2767_MONOMER or MetaCyc_GJC3_3352_MONOMER or MetaCyc_GJC3_4496_MONOMER

465. MNXR37391_i, EC 2.7.8.13
   ditrans,octacis-undecaprenyl phosphate + UDP-N-acetylmuramoyl-L-alanyl-γ-D-glutamyl-L-lysyl-D-alanine ⇌ N-acetylmuramoyl-L-alanyl-γ-D-glutamyl-L-lysyl- D-alanyl-diphosphoundecaprenol + UMP(2-)  (intracellular)
   Genes: MetaCyc_GJC3_4477_MONOMER

466. MNXR62354_i, EC 2.4.1.227
   H(+) + N-acetylmuramoyl-L-alanyl-D-glutamyl-L-lysyl-D-alanine-diphosphoundecaprenyl-N-acetylglucosamine + UDP ⇌ N-acetylmuramoyl-L-alanyl-γ-D-glutamyl-L-lysyl- D-alanyl-diphosphoundecaprenol + UDP-N-acetyl-alpha-D-glucosamine(2-)  (intracellular)
   Genes: MetaCyc_GJC3_4206_MONOMER

467. MNXR36198_i, EC 2.7.8.13
   UDP-N-acetylmuramoyl-L-alanyl-gamma-D-glutamyl-L-lysyl-D-alanyl-D-alanine(3-) + ditrans,octacis-undecaprenyl phosphate ⇌ undecaprenyldiphosphonato-N-acetylmuramoyl-L-alanyl-D-gamma-glutamyl-L-lysyl-D-alanyl-D-alanine + UMP(2-)  (intracellular)
   Genes: MetaCyc_GJC3_4477_MONOMER

468. MNXR21181_i
   4 H2O + 2 a peptidoglycan dimer (mycobacteria) ⇌ H(+) + a peptidoglycan with L,D cross-links (mycobacteria) + 4 D-alanine zwitterion + ω, mono-trans,octa-cis-decaprenyl diphosphate  (intracellular)

469. MNXR61525_i, EC 2.4.1.129
   undecaprenyldiphosphonato-N-acetyl-(N-acetylglucosaminyl)muramoyl-L-alanyl-gamma-D-glutamyl-L-lysyl-D-alanyl-D-alanine + peptidoglycan ⇌ peptidoglycan + Undecaprenyl diphosphate  (intracellular)
   Genes: MetaCyc_GJC3_571_MONOMER or MetaCyc_GJC3_1207_MONOMER

470. MNXR61806_i, EC 3.4.24.32, 3.5.1.28
   H2O + peptidoglycan ⇌ N-acetylmuramate + a peptide  (intracellular)
   Genes: MetaCyc_GJC3_607_MONOMER or MetaCyc_GJC3_3777_MONOMER

471. MNXR61809_i, EC 3.4.24.57
   H2O + a O-sialoglycoprotein ⇌ a peptide  (intracellular)
   Genes: MetaCyc_GJC3_2736_MONOMER

472. MNXR61739_i, EC 3.4.11.1, 3.4.11.14, 3.4.11.16, 3.4.11.9, 3.4.16.5, 3.4.17.1, 3.4.17.18, 3.4.17.19
   H2O + a peptide ⇌ an L-amino acid + a peptide  (intracellular)
   Genes: MetaCyc_GJC3_3957_MONOMER

473. MNXR61958_i, EC 2.3.2.2
   5-L-glutamyl amino acid + a peptide ⇌ a (5-L-glutamyl)-L-peptide + an L-amino acid  (intracellular)
   Genes: MetaCyc_GJC3_536_MONOMER

474. MNXR61786_i, EC 3.4.21.89
   H2O + a peptide with a leader sequence ⇌ a leader sequence + a peptide  (intracellular)
   Genes: MetaCyc_GJC3_3485_MONOMER or MetaCyc_GJC3_196_MONOMER or MetaCyc_GJC3_4534_MONOMER

475. MNXR61783_i, EC 3.4.21.83, 3.4.24.16, 3.4.24.70
   oligopeptide ⇌ a peptide  (intracellular)
   Genes: MetaCyc_GJC3_890_MONOMER

476. MNXR61742_i, EC 3.4.11.15, 3.4.11.20, 3.4.11.21, 3.4.11.3, 3.4.11.6, 3.4.18.1, 3.4.21.-, 3.4.21.1, 3.4.21.10, 3.4.21.100, 3.4.21.102, 3.4.21.103, 3.4.21.106, 3.4.21.107, 3.4.21.108, 3.4.21.109, 3.4.21.112, 3.4.21.117, 3.4.21.118, 3.4.21.12, 3.4.21.19, 3.4.21.2, 3.4.21.20, 3.4.21.25, 3.4.21.26, 3.4.21.3, 3.4.21.34, 3.4.21.35, 3.4.21.36, 3.4.21.37, 3.4.21.39, 3.4.21.4, 3.4.21.48, 3.4.21.49, 3.4.21.50, 3.4.21.53, 3.4.21.57, 3.4.21.59, 3.4.21.61, 3.4.21.62, 3.4.21.63, 3.4.21.64, 3.4.21.65, 3.4.21.66, 3.4.21.67, 3.4.21.70, 3.4.21.71, 3.4.21.76, 3.4.21.78, 3.4.21.79, 3.4.21.80, 3.4.21.81, 3.4.21.82, 3.4.21.90, 3.4.21.91, 3.4.21.92, 3.4.21.93, 3.4.21.94, 3.4.21.96, 3.4.21.97, 3.4.21.99, 3.4.22.1, 3.4.22.10, 3.4.22.15, 3.4.22.16, 3.4.22.2, 3.4.22.25, 3.4.22.27, 3.4.22.3, 3.4.22.30, 3.4.22.31, 3.4.22.32, 3.4.22.33, 3.4.22.34, 3.4.22.35, 3.4.22.37, 3.4.22.38, 3.4.22.39, 3.4.22.41, 3.4.22.42, 3.4.22.43, 3.4.22.44, 3.4.22.46, 3.4.22.47, 3.4.22.48, 3.4.22.50, 3.4.22.51, 3.4.22.52, 3.4.22.6, 3.4.22.67, 3.4.22.7, 3.4.22.8, 3.4.23.1, 3.4.23.12, 3.4.23.16, 3.4.23.18, 3.4.23.19, 3.4.23.2, 3.4.23.20, 3.4.23.21, 3.4.23.22, 3.4.23.23, 3.4.23.24, 3.4.23.25, 3.4.23.26, 3.4.23.28, 3.4.23.29, 3.4.23.3, 3.4.23.30, 3.4.23.31, 3.4.23.32, 3.4.23.34, 3.4.23.40, 3.4.23.41, 3.4.23.42, 3.4.23.44, 3.4.23.47, 3.4.23.49, 3.4.23.5, 3.4.24.1, 3.4.24.11, 3.4.24.12, 3.4.24.15, 3.4.24.17, 3.4.24.18, 3.4.24.20, 3.4.24.21, 3.4.24.22, 3.4.24.23, 3.4.24.24, 3.4.24.25, 3.4.24.26, 3.4.24.27, 3.4.24.28, 3.4.24.29, 3.4.24.30, 3.4.24.31, 3.4.24.33, 3.4.24.34, 3.4.24.35, 3.4.24.36, 3.4.24.37, 3.4.24.38, 3.4.24.39, 3.4.24.40, 3.4.24.41, 3.4.24.42, 3.4.24.43, 3.4.24.44, 3.4.24.45, 3.4.24.46, 3.4.24.47, 3.4.24.48, 3.4.24.49, 3.4.24.50, 3.4.24.51, 3.4.24.52, 3.4.24.53, 3.4.24.54, 3.4.24.6, 3.4.24.60, 3.4.24.61, 3.4.24.62, 3.4.24.63, 3.4.24.65, 3.4.24.66, 3.4.24.67, 3.4.24.69, 3.4.24.72, 3.4.24.73, 3.4.24.74, 3.4.24.78, 3.4.24.81, 3.4.24.83, 3.4.24.85, 3.4.25.1, 5.3.4.1
   protein polypeptide chain ⇌ a peptide  (intracellular)
   Genes: MetaCyc_GJC3_623_MONOMER or MetaCyc_GJC3_1623_MONOMER or MetaCyc_GJC3_4366_MONOMER or MetaCyc_GJC3_4357_MONOMER or MetaCyc_GJC3_395_MONOMER or MetaCyc_GJC3_1166_MONOMER or MetaCyc_GJC3_3252_MONOMER or MetaCyc_GJC3_975_MONOMER or MetaCyc_GJC3_976_MONOMER or MetaCyc_GJC3_2602_MONOMER or MetaCyc_GJC3_3202_MONOMER

477. MNXR61744_i, EC 3.4.11.18
   H2O + a protein with N-terminal methionine ⇌ L-methionine zwitterion + a peptide  (intracellular)
   Genes: MetaCyc_GJC3_1162_MONOMER or MetaCyc_GJC3_4350_MONOMER

478. MNXR61474_i, EC 1.8.4.12
   thioredoxin + a protein-L-methionine-(R)-S-oxide ⇌ thioredoxin disulfide + H2O + L-methionine zwitterion  (intracellular)
   Genes: MetaCyc_GJC3_885_MONOMER

479. MNXR63596_i, EC 1.8.4.11
   thioredoxin + a protein-L-methionine-(S)-S-oxide ⇌ thioredoxin disulfide + H2O + L-methionine zwitterion  (intracellular)
   Genes: MetaCyc_GJC3_2276_MONOMER